# Cardiolipin Biosynthesis CL(22:5(7Z,10Z,13Z,16Z,19Z)/14:0/18:2(9Z,12Z)/18:1(9Z)) (SMP0308538)

Organism: Mus musculus
Category: Metabolite Pathway / Metabolic

## Description
Cardiolipin (CL) is an important component of the inner mitochondrial membrane where it constitutes about 20% of the total lipid composition. It is essential for the optimal function of numerous enzymes that are involved in mitochondrial energy metabolism (Wikipedia). Cardiolipin biosynthesis occurs mainly in the mitochondria, but there also exists an alternative synthesis route for CDP-diacylglycerol that takes place in the endoplasmic reticulum. This second route may supplement this pathway. All membrane-localized enzymes are coloured dark green in the image. First, dihydroxyacetone phosphate (or glycerone phosphate) from glycolysis is used by the cytosolic enzyme glycerol-3-phosphate dehydrogenase [NAD(+)] to synthesize sn-glycerol 3-phosphate. Second, the mitochondrial outer membrane enzyme glycerol-3-phosphate acyltransferase esterifies an acyl-group to the sn-1 position of sn-glycerol 3-phosphate to form 1-acyl-sn-glycerol 3-phosphate (lysophosphatidic acid or LPA). Third, the enzyme 1-acyl-sn-glycerol-3-phosphate acyltransferase converts LPA into phosphatidic acid (PA or 1,2-diacyl-sn-glycerol 3-phosphate) by esterifying an acyl-group to the sn-2 position of the glycerol backbone. PA is then transferred to the inner mitochondrial membrane to continue cardiolipin synthesis. Fourth, magnesium-dependent phosphatidate cytidylyltransferase catalyzes the conversion of PA into CDP-diacylglycerol. Fifth, CDP-diacylglycerol--glycerol-3-phosphate 3-phosphatidyltransferase synthesizes phosphatidylglycerophosphate (PGP). Sixth, phosphatidylglycerophosphatase and protein-tyrosine phosphatase dephosphorylates PGP to form phosphatidylglycerol (PG). Last, cardiolipin synthase catalyzes the synthesis of cardiolipin by transferring a phosphatidyl group from a second CDP-diacylglycerol to PG. It requires a divalent metal cation cofactor.

## Reactions among these elements
1. Dihydroxyacetone phosphate + NADH => Glycerol 3-phosphate + NAD; catalysed by Glycerol-3-phosphate dehydrogenase [NAD(+)], cytoplasmic (Gpd1)
2. Clupanodonoyl-CoA + Glycerol 3-phosphate => Coenzyme A + LysoPA(22:5(7Z,10Z,13Z,16Z,19Z)/0:0); catalysed by Glycerol-3-phosphate acyltransferase (Gpam)

## Proteins
Glycerol-3-phosphate dehydrogenase [NAD(+)], cytoplasmic (Gpd1, P13707); Glycerol-3-phosphate dehydrogenase [NAD(+)], cytoplasmic (Gpd1, Q5DTS5); 1-Acyl-sn-glycerol-3-phosphate acyltransferase epsilon (Agpat5, Q9D1E8); 1-acyl-sn-glycerol-3-phosphate acyltransferase epsilon (Agpat5, Q8CGN6); Phosphatidate cytidylyltransferase 2 (Cds2, Q99L43); Phosphatidate cytidylyltransferase 2 (Cds2, Q6NSU1); CDP-diacylglycerol--glycerol-3-phosphate 3-phosphatidyltransferase, mitochondrial (Pgs1, Q8BHF7); CDP-diacylglycerol--glycerol-3-phosphate 3-phosphatidyltransferase, mitochondrial (Pgs1, Q8R4R7); Phosphatidylglycerophosphatase and protein-tyrosine phosphatase 1 (Ptpmt1, Q66GT5); Phosphatidylglycerophosphatase and protein-tyrosine phosphatase 1 (Ptpmt1, Q9D622); Glycerol-3-phosphate acyltransferase; Cardiolipin synthase

## Genes in the diagram
Gpam, Crls1

## Metabolites
CDP-DG(18:2(9Z,12Z)/18:1(9Z)); Clupanodonoyl-CoA; Coenzyme A; Cytidine monophosphate; Cytidine triphosphate; Dihydroxyacetone phosphate; Glycerol 3-phosphate; Hydrogen Ion; LysoPA(22:5(7Z,10Z,13Z,16Z,19Z)/0:0); NAD; NADH; PA(22:5(7Z,10Z,13Z,16Z,19Z)/14:0); PG(16:0/16:0); Phosphate; Pyrophosphate; Tetradecanoyl-CoA ; Water

## References
PMID 3027100, PMID 3755721, PMID 3015943, PMID 1721057, PMID 16682971, PMID 16141072